Lipoic acid metabolism in Bordetella parapertussis (strain Bpp5)
Subsystem of Path2Models BMID000000142348, a genome-scale metabolic model of Bordetella parapertussis (strain Bpp5). It holds 6 reactions and 3 genes.
The model assigns no subsystems; reactions are grouped by the KEGG pathway of their KEGG reaction, so a group may be only a fragment of its pathway. Arrows are two-way because the pipeline did not curate directions.

1. R07771 (MNXR60509_i), EC 2.7.7.63
   AMP + a [lipoyl-carrier protein] N6-lipoyl-L-lysine <=> lipoyl-AMP(1-) + apoprotein  (intracellular)
   Genes: BN117_2625
   KEGG R07771

2. ATP:lipoate adenylyltransferase (MNXR8719_i), EC 2.7.7.63
   H(+) + lipoate + ATP <=> diphosphate(3-) + lipoyl-AMP(1-)  (intracellular)
   Genes: BN117_2625
   KEGG R07770

3. lipoyl-[acp]:protein N6-lipoyltransferase (MNXR60508_i), EC 2.3.1.181
   holo-[acyl-carrier protein] + a [lipoyl-carrier protein] N6-lipoyl-L-lysine <=> Lipoyl-[acp] + apoprotein  (intracellular)
   Genes: BN117_0168
   KEGG R07769

4. octanoyl-[acp]:sulfur sulfurtransferase (MNXR60507_i), EC 2.8.1.8
   2 5'-deoxyadenosine + 2 L-methionine zwitterion + Lipoyl-[acp] <=> 2 S-adenosyl-L-methionine + 2 a sulfur acceptor + octanoyl-[acyl-carrier protein]  (intracellular)
   Genes: BN117_0169
   KEGG R07768

5. protein N6-(octanoyl)lysine:sulfur sulfurtransferase (MNXR60506_i), EC 2.8.1.8
   2 5'-deoxyadenosine + 2 L-methionine zwitterion + a [lipoyl-carrier protein] N6-lipoyl-L-lysine <=> 2 S-adenosyl-L-methionine + Protein N6-(octanoyl)lysine + 2 a sulfur acceptor  (intracellular)
   Genes: BN117_0169
   KEGG R07767

6. octanoyl-[acp]:protein N6-octanoyltransferase (MNXR48828_i), EC 2.3.1.181
   apoprotein + octanoyl-[acyl-carrier protein] <=> Protein N6-(octanoyl)lysine + holo-[acyl-carrier protein]  (intracellular)
   Genes: BN117_0168
   KEGG R07766